Synthesis and degradation of ketone bodies in Legionella pneumophila str. Corby
Subsystem of 400673.7 (emmamglass/PATHGENN), a genome-scale metabolic model of Legionella pneumophila str. Corby. It holds 3 reactions and 3 genes.
The model file names no subsystems; reactions are grouped by the subsystem or pathway that their identifiers have in BiGG, VMH, KEGG or MetaCyc, so a group may be only a fragment of its pathway.
Gene identifiers with a prefix, such as lpc:LPC_1783, appear to be sequence matches in KEGG and can belong to other species.

1. 3-Hydroxybutanoate:Nad+ Oxidoreductase, Glyoxysome, EC 1.1.1.30
   (R)-3-Hydroxybutanoate + NAD <=> NADH + H+ + Acetoacetate  (cytosol)
   Genes: lpc:LPC_1783

2. Acetoacetate Carboxy-Lyase (Acetone-Forming), EC 4.1.1.4
   H+ + Acetoacetate => Acetone + CO2  (cytosol)
   Genes: lpu:LPE509_02541

3. Hydroxymethylglutaryl Coenzyme A Lyase, EC 4.1.3.4
   HMG-CoA => Acetyl-CoA + Acetoacetate  (cytosol)
   Genes: lpc:LPC_1274